One subsystem of SRR22360836_bin.2 (ParkinsonLab/Chicken_microbiome), a genome-scale metabolic model of an organism or community that the file does not name: 7 reactions and 3 genes.

1. 1-Deoxy-D-xylulose-5-phosphate pyruvate-lyase (carboxylating), EC 2.2.1.7, 4.1.3.37
   H+ + Pyruvate + Glyceraldehyde3-phosphate => CO2 + 1-deoxy-D-xylulose5-phosphate  (cytosol)
   Genes: k141_2278_11053_12882

2. 2C-methyl-D-erythritol 2,4 cyclodiphosphate dehydratase, EC 1.17.7.3
   H+ + NADH + 2-C-methyl-D-erythritol2-4-cyclodiphosphate => H2O + NAD + 1-Hydroxy-2-methyl-2-butenyl 4-diphosphate  (cytosol)
   Genes: k141_15749_10408_9377

3. isopentenyl-diphosphate:NAD(P)+ oxidoreductase, EC 1.17.7.4, 1.17.1.2
   H+ + NADPH + 1-Hydroxy-2-methyl-2-butenyl 4-diphosphate => H2O + NADP + Isopentenyldiphosphate  (cytosol)
   Genes: k141_15749_9261_8419

4. dimethyallyl diphosphate:NADP+ oxidoreductase, EC 1.17.7.4, 1.17.1.2
   H+ + NADPH + 1-Hydroxy-2-methyl-2-butenyl 4-diphosphate => H2O + NADP + DMAPP  (cytosol)
   Genes: k141_15749_9261_8419

5. 1-hydroxy-2-methyl-2-(E)-butenyl 4-diphosphate reductase (dmpp), EC 1.17.7.4, 1.17.1.2
   H2O + NAD + DMAPP => H+ + NADH + 1-Hydroxy-2-methyl-2-butenyl 4-diphosphate  (cytosol)
   Genes: k141_15749_9261_8419

6. isopentenyl-diphosphate:NAD+ oxidoreductase, EC 1.17.7.4, 1.17.1.2
   H+ + NADH + 1-Hydroxy-2-methyl-2-butenyl 4-diphosphate => H2O + NAD + Isopentenyldiphosphate  (cytosol)
   Genes: k141_15749_9261_8419

7. (E)-4-hydroxy-3-methylbut-2-enyl-diphosphate synthase, EC 1.17.7.3
   2 H+ + 2-C-methyl-D-erythritol2-4-cyclodiphosphate + 2 Reducedferredoxin => H2O + 1-Hydroxy-2-methyl-2-butenyl 4-diphosphate + 2 Oxidizedferredoxin  (cytosol)
   Genes: k141_15749_10408_9377

Genes: k141_2278_11053_12882, k141_15749_9261_8419, k141_15749_10408_9377

Subsystem: methylerythritol phosphate pathway I